One subsystem of EMBL GEMs Clostridium symbiosum WAL 14163, a genome-scale metabolic model of Clostridium symbiosum WAL 14163: 15 reactions and 15 genes.
The model file names no subsystems; reactions are grouped by the subsystem or pathway that their identifiers have in BiGG, VMH, KEGG or MetaCyc, so a group may be only a fragment of its pathway.

- H+ + 2 Pyruvate -> (S)-2-Acetolactate + CO2 in the cytosol. Acetolactate synthase (EC 2.2.1.6), encoded by ilvB or QMP28_RS00760 or (WP_003499110.1 and WP_003499111.1) or (WP_003499110.1 and ilvN).
- (R)-2,3-Dihydroxy-3-methylbutanoate + NADP+ <-> (S)-2-Acetolactate + H+ + NADPH in the cytosol. Ketol-acid reductoisomerase (2,3-dihydroxy-3-methylbutanoate) (EC 1.1.1.86), encoded by ilvC.
- (R)-2,3-Dihydroxy-3-methylbutanoate -> 3-Methyl-2-oxobutanoate + H2O in the cytosol. Dihydroxy-acid dehydratase (2,3-dihydroxy-3-methylbutanoate) (EC 4.2.1.9), encoded by ilvD.
- 3-Methyl-2-oxobutanoate + Acetyl-CoA + H2O -> 3-Carboxy-3-hydroxy-4-methylpentanoate + CoA + H+ in the cytosol. 2-isopropylmalate synthase (EC 2.3.3.13), encoded by WP_003497714.1 or WP_003499763.1.
- 2-Isopropylmaleate + H2O <-> 3-Carboxy-3-hydroxy-4-methylpentanoate in the cytosol. 2-isopropylmalate hydratase (EC 4.2.1.33), encoded by WP_003503377.1 and leuD.
- 2-Oxoglutarate + L-Valine <-> 3-Methyl-2-oxobutanoate + L-Glutamate in the cytosol. Valine transaminase (EC 2.6.1.6), encoded by WP_003504874.1.
- 2-Oxoglutarate + L-Isoleucine <-> (S)-3-Methyl-2-oxopentanoate + L-Glutamate in the cytosol. Isoleucine transaminase (EC 2.6.1.42), encoded by WP_003504874.1.
- 2-Oxoglutarate + L-Leucine <-> 4-Methyl-2-oxopentanoate + L-Glutamate in the cytosol. Leucine transaminase (EC 2.6.1.67), encoded by WP_003504874.1.
- 3-Carboxy-2-hydroxy-4-methylpentanoate + NAD+ -> 3-Carboxy-4-methyl-2-oxopentanoate + H+ + NADH in the cytosol. 3-isopropylmalate dehydrogenase (EC 1.1.1.85), encoded by leuB.
- 3-Carboxy-4-methyl-2-oxopentanoate + H+ -> 4-Methyl-2-oxopentanoate + CO2 in the cytosol. 2-Oxo-4-methyl-3-carboxypentanoate decarboxylation (EC 1.1.1.85), spontaneous (no gene).
- 3-Carboxy-2-hydroxy-4-methylpentanoate <-> 2-Isopropylmaleate + H2O in the cytosol. 3-isopropylmalate dehydratase (EC 4.2.1.33), encoded by WP_003503377.1 and leuD.
- L-Threonine -> 2-Oxobutanoate + Ammonium in the cytosol. L-threonine deaminase (EC 4.3.1.19), encoded by WP_003505169.1 or WP_044902416.1.
- 2-Oxobutanoate + H+ + Pyruvate -> (S)-2-Aceto-2-hydroxybutanoate + CO2 in the cytosol. 2-aceto-2-hydroxybutanoate synthase (EC 2.2.1.6), encoded by (WP_003499110.1 and WP_003499111.1) or (WP_003499110.1 and ilvN) or (ilvB and ilvN) or (QMP28_RS00760 and ilvN).
- (S)-2-Aceto-2-hydroxybutanoate + H+ + NADPH <-> (R)-2,3-Dihydroxy-3-methylpentanoate + NADP+ in the cytosol. Ketol-acid reductoisomerase (2-Acetolactate) (EC 1.1.1.86), encoded by ilvC.
- (R)-2,3-Dihydroxy-3-methylpentanoate -> (S)-3-Methyl-2-oxopentanoate + H2O in the cytosol. Dihydroxy-acid dehydratase (2,3-dihydroxy-3-methylpentanoate) (EC 4.2.1.9), encoded by ilvD.

Genes: WP_003499110.1, WP_003499111.1, ilvN, ilvB, QMP28_RS00760, ilvD, WP_003504874.1, leuB, WP_003503377.1, leuD, WP_003497714.1, WP_003499763.1, ilvC, WP_003505169.1, WP_044902416.1

Subsystem: Valine, leucine, and isoleucine metabolism